Organism: Rattus norvegicus
Category: Metabolic

## Description
A triglyceride (TG, triacylglycerol, TAG, or triacylglyceride) is an ester derived from glycerol and three fatty acids. Triglycerides are the main constituents of body fat in humans and other animals, as well as vegetable fat. They are also present in the blood to enable the bidirectional transference of adipose fat and blood glucose from the liver, and are a major component of human skin oils (Wikipedia). De novo biosynthesis of triglycerides is also known as the phosphatidic acid pathway, and it is mainly associated with the liver and adipose tissue. All membrane-localized enzymes are coloured dark green in the image. First, dihydroxyacetone phosphate (or glycerone phosphate) from glycolysis is used by the cytosolic enzyme glycerol-3-phosphate dehydrogenase [NAD(+)] to synthesize sn-glycerol 3-phosphate. Second, the mitochondrial outer membrane enzyme glycerol-3-phosphate acyltransferase esterifies an acyl-group to the sn-1 position of sn-glycerol 3-phosphate to form 1-acyl-sn-glycerol 3-phosphate (lysophosphatidic acid or LPA). The next three steps are localized to the endoplasmic reticulum membrane. The enzyme 1-acyl-sn-glycerol-3-phosphate acyltransferase converts LPA into phosphatidic acid (1,2-diacyl-sn-glycerol 3-phosphate) by esterifying an acyl-group to the sn-2 position of the glycerol backbone. Next, magnesium-dependent phosphatidate phosphatase catalyzes the conversion of phosphatidic acid into diacylglycerol. Last, the enzyme diacylglycerol O-acyltransferase synthesizes triacylglycerol from diacylglycerol and a fatty acyl-CoA.

## Proteins
Glycerol-3-phosphate dehydrogenase [NAD(+)] (Gpd1l, D3ZAP9); Glycerol-3-phosphate acyltransferase 2, mitochondrial (Gpat2, D3ZI76); 1-acylglycerol-3-phosphate O-acyltransferase 1; Lipin 2; Diacylglycerol O-acyltransferase 1 (Dgat1, Q9ERM3)

## Metabolites
Coenzyme A; DG(18:3(9Z,12Z,15Z)/20:3(5Z,8Z,11Z)/0:0); Dihydroxyacetone phosphate; Glycerol 3-phosphate; Hydrogen Ion; LPA(18:3(9Z,12Z,15Z)/0:0); Meadoyl-CoA; NAD; NADH; Osbondoyl-CoA; PA(18:3(9Z,12Z,15Z)/20:3(5Z,8Z,11Z)); Phosphate; TG(18:3(9Z,12Z,15Z)/20:3(5Z,8Z,11Z)/22:5(4Z,7Z,10Z,13Z,16Z)); Water; alpha-Linolenoyl-CoA

## Steps
1. NADH + Dihydroxyacetone phosphate + Hydrogen Ion => NAD + Glycerol 3-phosphate; enzyme: Glycerol-3-phosphate dehydrogenase [NAD(+)], cytoplasmic (Gpd1l)
2. alpha-Linolenoyl-CoA + Glycerol 3-phosphate => Coenzyme A + LPA(18:3(9Z,12Z,15Z)/0:0); enzyme: Glycerol-3-phosphate acyltransferase 2, mitochondrial (Gpat2)
3. Transport: LPA(18:3(9Z,12Z,15Z)/0:0) [Mitochondrial Outer Membrane] => LPA(18:3(9Z,12Z,15Z)/0:0) [Endoplasmic Reticulum Membrane]
4. Meadoyl-CoA + LPA(18:3(9Z,12Z,15Z)/0:0) => Coenzyme A + PA(18:3(9Z,12Z,15Z)/20:3(5Z,8Z,11Z)); enzyme: 1-acylglycerol-3-phosphate O-acyltransferase 1
5. Water + PA(18:3(9Z,12Z,15Z)/20:3(5Z,8Z,11Z)) => DG(18:3(9Z,12Z,15Z)/20:3(5Z,8Z,11Z)/0:0) + Phosphate; enzyme: Lipin 2
6. Osbondoyl-CoA + DG(18:3(9Z,12Z,15Z)/20:3(5Z,8Z,11Z)/0:0) => Coenzyme A + TG(18:3(9Z,12Z,15Z)/20:3(5Z,8Z,11Z)/22:5(4Z,7Z,10Z,13Z,16Z)); enzyme: Diacylglycerol O-acyltransferase (Dgat1)

## Linked pathways
Glycolysis via Dihydroxyacetone phosphate

Pathway: De Novo Triacylglycerol Biosynthesis TG(18:3(9Z,12Z,15Z)/20:3(5Z,8Z,11Z)/22:5(4Z,7Z,10Z,13Z,16Z)) (SMP0091189, PW092209)